Sphingolipid metabolism in Megamonas hypermegale ART12/1
Subsystem of 657316.3 (emmamglass/PATHGENN), a genome-scale metabolic model of Megamonas hypermegale ART12/1. It holds 4 reactions and 11 genes.
The model file names no subsystems; reactions are grouped by the subsystem or pathway that their identifiers have in BiGG, VMH, KEGG or MetaCyc, so a group may be only a fragment of its pathway.
The model names genes by KEGG entries, such as vir:X953_15095. These are probably homologs, not this organism's own genes.

- Sulfatide + H2O <=> Sulfate + Cerebroside + H+ in the cytosol. Sulfatide sulfohydrolase (EC 3.1.6.1, 3.1.6.8), encoded by vir:X953_15095 or pcay:FRD00_07775.
- Digalactosylceramide + H2O <=> beta D-Galactose + Cerebroside in the cytosol. Digalactosylceramide galactohydrolase (EC 3.2.1.22), encoded by mhg:MHY_27260 or mhg:MHY_17160 or mhg:MHY_28160 or mfun:GXM21_07200 or rum:CK1_15360.
- LacCer + H2O <=> Glucocerebroside + alpha-D-Galactose in the cytosol. R06099 (EC 3.2.1.23), encoded by mhg:MHY_01570 or fgg:FSB75_17425 or fmg:HYN48_03960.
- H2O + Glucocerebroside <=> Ceramide + ALPHA-D-GLUCOSE in the cytosol. D-Glucosyl-N-acylsphingosine glucohydrolase (EC 3.2.1.45), encoded by bco:Bcell_3504.